Path2Models BMID000000141654: Carbon fixation pathways in prokaryotes
Organism: Bacteroides helcogenes (strain ATCC 35417 / DSM 20613 / JCM 6297 / P 36-108)
24 reactions and 53 genes.
The model assigns no subsystems; reactions are grouped by the KEGG pathway of their KEGG reaction, so a group may be only a fragment of its pathway. Arrows are two-way because the pipeline did not curate directions.

1. isocitrate hydro-lyase (cis-aconitate-forming), EC 4.2.1.3
   H2O + cis-aconitate(3-) ⇌ isocitrate(3-)  (intracellular)
   Genes: Bache_3315

2. Isocitrate:NADP+ oxidoreductase (decarboxylating), EC 1.1.1.42
   CO(2) + 2-oxoglutarate + NADPH ⇌ NADP(+) + isocitrate(3-)  (intracellular)
   Genes: Bache_3314

3. 5,10-methylenetetrahydrofolate:NADP+ oxidoreductase, EC 1.5.1.5
   (6R)-5,10-methylenetetrahydrofolate + NADP(+) ⇌ (6R)-5,10-methenyltetrahydrofolate + NADPH  (intracellular)
   Genes: Bache_1822 or MetaCyc_GHID_1869_MONOMER

4. 5,10-Methenyltetrahydrofolate 5-hydrolase (decyclizing), EC 3.5.4.9, 6.3.4.3
   H2O + (6R)-5,10-methenyltetrahydrofolate ⇌ H(+) + 10-formyltetrahydrofolate(2-)  (intracellular)
   Genes: Bache_1822 or MetaCyc_GHID_1869_MONOMER

5. Formate:tetrahydrofolate ligase (ADP-forming), EC 3.5.4.9, 6.3.4.3
   ATP + formate + (6S)-5,6,7,8-tetrahydrofolate ⇌ 10-formyltetrahydrofolate(2-) + ADP + phosphate  (intracellular)
   Genes: Bache_2476 or Bache_0552 or Bache_1145 or Bache_2194 or MetaCyc_GHID_2538_MONOMER

6. citrate hydro-lyase (cis-aconitate-forming), EC 4.2.1.3, 4.2.1.4
   H2O + cis-aconitate(3-) ⇌ citrate  (intracellular)
   Genes: Bache_3315 or MetaCyc_GHID_3397_MONOMER

7. acetyl-CoA:oxaloacetate C-acetyltransferase [(pro-S)-carboxymethyl-forming, ADP-phosphorylating], EC 2.3.3.8, 4.1.3.6
   CoA + citrate + ATP ⇌ acetyl-CoA(4-) + oxaloacetate + ADP + phosphate  (intracellular)
   Genes: Bache_3313

8. Acetate:CoA ligase (AMP-forming), EC 6.2.1.1
   diphosphate(3-) + AMP + acetyl-CoA(4-) ⇌ CoA + acetate + ATP  (intracellular)
   Genes: Bache_0299

9. ATP:acetate phosphotransferase, EC 2.7.2.1, 2.7.2.15
   acetyl phosphate(2-) + ADP ⇌ acetate + ATP  (intracellular)
   Genes: Bache_0353 or MetaCyc_GHID_370_MONOMER

10. acetyl-CoA:phosphate acetyltransferase, EC 2.3.1.8
   CoA + acetyl phosphate(2-) ⇌ acetyl-CoA(4-) + phosphate  (intracellular)
   Genes: Bache_0354 or MetaCyc_GHID_371_MONOMER

11. Acetyl-CoA:carbon-dioxide ligase (ADP-forming), EC 6.4.1.2
   H(+) + malonyl-CoA(5-) + ADP + phosphate ⇌ acetyl-CoA(4-) + ATP + bicarbonate  (intracellular)
   Genes: Bache_2227

12. Pyruvate:carbon-dioxide ligase (ADP-forming), EC 6.4.1.1
   pyruvate + ATP + bicarbonate ⇌ H(+) + oxaloacetate + ADP + phosphate  (intracellular)
   Genes: Bache_2629 or Bache_3078 or Bache_1682 or Bache_3077 or Bache_3079 or MetaCyc_GHID_2698_MONOMER or MetaCyc_GHID_3153_MONOMER

13. (S)-malate:NAD+ oxidoreductase, EC 1.1.1.299, 1.1.1.37, 1.1.1.38
   H(+) + NADH(2-) + oxaloacetate ⇌ NAD(+) + (S)-malate  (intracellular)
   Genes: Bache_0106 or Bache_0270 or MetaCyc_GHID_106_MONOMER

14. (S)-malate hydro-lyase (fumarate-forming), EC 4.2.1.2
   H2O + fumarate(2-) ⇌ (S)-malate  (intracellular)
   Genes: Bache_1195 or MetaCyc_GHID_1232_MONOMER

15. 5-methyltetrahydrofolate:NAD+ oxidoreductase, EC 1.5.1.20
   H(+) + NADH(2-) + (6R)-5,10-methylenetetrahydrofolate ⇌ 5-methyltetrahydrofolate(2-) + NAD(+)  (intracellular)
   Genes: Bache_1154 or MetaCyc_GHID_1190_MONOMER

16. phosphate:oxaloacetate carboxy-lyase (adding phosphate;phosphoenolpyruvate-forming), EC 4.1.1.31
   H(+) + oxaloacetate + phosphate ⇌ CO(2) + H2O + phosphoenolpyruvate  (intracellular)
   Genes: Bache_0916

17. 2-oxoglutarate:ferredoxin oxidoreductase (decarboxylating), EC 1.2.7.3
   2 H(+) + CO(2) + 2 reduced ferredoxin + succinyl-CoA(5-) ⇌ CoA + 2 oxidized ferredoxin + 2-oxoglutarate  (intracellular)
   Genes: Bache_0922 or Bache_0923 or Bache_2870 or Bache_2871 or Bache_2873 or Bache_2874 or Bache_0734

18. pyruvate:ferredoxin 2-oxidoreductase (CoA-acetylating), EC 1.2.7.-, 1.2.7.1
   H(+) + CO(2) + reduced ferredoxin + acetyl-CoA(4-) ⇌ CoA + oxidized ferredoxin + pyruvate  (intracellular)
   Genes: Bache_0734 or Bache_1806 or Bache_3115 or MetaCyc_GHID_3190_MONOMER

19. ATP:pyruvate,phosphate phosphotransferase, EC 2.7.9.1
   pyruvate + ATP + phosphate ⇌ H(+) + diphosphate(3-) + AMP + phosphoenolpyruvate  (intracellular)
   Genes: Bache_2550 or MetaCyc_GHID_2619_MONOMER

20. ATP:pyruvate,water phosphotransferase, EC 2.7.9.2
   H2O + pyruvate + ATP ⇌ 2 H(+) + AMP + phosphoenolpyruvate + phosphate  (intracellular)
   Genes: Bache_0878 or MetaCyc_GHID_1458_MONOMER

21. (R)-Methylmalonyl-CoA CoA-carbonylmutase, EC 5.4.99.2
   succinyl-CoA(5-) ⇌ (R)-methylmalonyl-CoA(5-)  (intracellular)
   Genes: Bache_3333 or Bache_3334

22. Methylmalonyl-CoA epimerase, EC 5.1.99.1
   (R)-methylmalonyl-CoA(5-) ⇌ (S)-methylmalonyl-CoA(5-)  (intracellular)
   Genes: Bache_1686

23. Succinate:(acceptor) oxidoreductase, EC 1.3.5.1, 1.3.99.1
   H(+) + succinate(2-) + FAD ⇌ H(+) + FADH2 + fumarate(2-)  (intracellular)
   Genes: Bache_0805 or Bache_0806 or Bache_0807

24. (S)-3-Hydroxybutanoyl-CoA hydro-lyase, EC 4.2.1.-, 4.2.1.116, 4.2.1.17, 4.2.1.55
   H2O + crotonoyl-CoA(4-) ⇌ (S)-3-hydroxybutanoyl-CoA(4-)  (intracellular)
   Genes: MetaCyc_GHID_3040_MONOMER